One subsystem of Path2Models BMID000000142585, a genome-scale metabolic model of Mycobacterium tuberculosis CTRI-2: 19 reactions and 18 genes.
The model assigns no subsystems; reactions are grouped by the KEGG pathway of their KEGG reaction, so a group may be only a fragment of its pathway. Arrows are two-way because the pipeline did not curate directions.

1. D-fructose-1,6-bisphosphate D-glyceraldehyde-3-phosphate-lyase (glycerone-phosphate-forming), EC 4.1.2.13
   D-fructofuranose 1,6-bisphosphate(4-) <-> D-glyceraldehyde 3-phosphate + glycerone phosphate  (intracellular)
   Genes: MTCTRI2_0370
   KEGG R01068, R01070

2. 2-deoxy-D-ribose-5-phosphate acetaldehyde-lyase (D-glyceraldehyde-3-phosphate-forming), EC 4.1.2.4
   D-glyceraldehyde 3-phosphate + acetaldehyde <-> 2-deoxy-D-ribofuranose 5-phosphate(2-)  (intracellular)
   Genes: MTCTRI2_0483
   KEGG R01066

3. R02750, EC 2.7.1.15
   H(+) + 2-deoxy-D-ribofuranose 5-phosphate(2-) + ADP <-> ATP + Deoxyribose  (intracellular)
   Genes: MTCTRI2_2480
   KEGG R02750

4. Sedoheptulose-7-phosphate:D-glyceraldehyde-3-phosphate glycolaldehyde transferase, EC 2.2.1.1
   sedoheptulose 7-phosphate(2-) + D-glyceraldehyde 3-phosphate <-> D-xylulose 5-phosphate(2-) + D-ribose 5-phosphate  (intracellular)
   Genes: MTCTRI2_1486
   KEGG R01641

5. ATP:D-ribose-5-phosphate diphosphotransferase, EC 2.7.6.1
   H(+) + AMP + 5-phosphoribosyl diphosphate <-> ATP + D-ribose 5-phosphate  (intracellular)
   Genes: MTCTRI2_1042
   KEGG R01049

6. ATP:D-ribose 5-phosphotransferase, EC 2.7.1.15
   H(+) + ADP + D-ribose 5-phosphate <-> ATP + beta-D-ribose  (intracellular)
   Genes: MTCTRI2_2480
   KEGG R01051

7. D-ribose-5-phosphate aldose-ketose-isomerase, EC 5.3.1.20, 5.3.1.6
   D-ribulose 5-phosphate(2-) <-> D-ribose 5-phosphate  (intracellular)
   Genes: MTCTRI2_2512
   KEGG R01056

8. D-Ribose 1,5-phosphomutase, EC 5.4.2.2, 5.4.2.7
   alpha-D-ribose 1-phosphate(2-) <-> D-ribose 5-phosphate  (intracellular)
   Genes: MTCTRI2_3132
   KEGG R01057

9. D-Ribulose-5-phosphate 3-epimerase, EC 5.1.3.1
   D-xylulose 5-phosphate(2-) <-> D-ribulose 5-phosphate(2-)  (intracellular)
   Genes: MTCTRI2_1445
   KEGG R01529

10. 6-phospho-D-gluconate:NADP+ 2-oxidoreductase (decarboxylating), EC 1.1.1.-, 1.1.1.44
   CO(2) + D-ribulose 5-phosphate(2-) + NADPH <-> 6-phosphonatooxy-D-gluconate + NADP(+)  (intracellular)
   Genes: MTCTRI2_1153 or MTCTRI2_1876
   KEGG R01528

11. 6-Phospho-D-glucono-1,5-lactone lactonohydrolase, EC 3.1.1.31
   H2O + 6-O-phosphono-D-glucono-1,5-lactone <-> H(+) + 6-phosphonatooxy-D-gluconate  (intracellular)
   Genes: MTCTRI2_1482
   KEGG R02035

12. D-glucose-6-phosphate:NADP+ 1-oxidoreductase, EC 1.1.1.49
   H(+) + 6-O-phosphono-D-glucono-1,5-lactone + NADPH <-> NADP(+) + beta-D-glucose 6-phosphate(2-)  (intracellular)
   Genes: MTCTRI2_1152 or MTCTRI2_1484
   KEGG R00835, R02736

13. alpha-D-Glucose 6-phosphate ketol-isomerase, EC 5.1.3.15, 5.3.1.9
   alpha-D-glucose 6-phosphate(2-) <-> beta-D-glucose 6-phosphate(2-)  (intracellular)
   Genes: MTCTRI2_0970
   KEGG R02739

14. D-Fructose 6-phosphate:D-glyceraldehyde-3-phosphate glycolaldehyde transferase, EC 2.2.1.1
   D-xylulose 5-phosphate(2-) + D-erythrose 4-phosphate(2-) <-> D-glyceraldehyde 3-phosphate + beta-D-fructofuranose 6-phosphate(2-)  (intracellular)
   Genes: MTCTRI2_1486
   KEGG R01067, R01830

15. sedoheptulose-7-phosphate:D-glyceraldehyde-3-phosphate glyceronetransferase, EC 2.2.1.2
   D-erythrose 4-phosphate(2-) + beta-D-fructofuranose 6-phosphate(2-) <-> sedoheptulose 7-phosphate(2-) + D-glyceraldehyde 3-phosphate  (intracellular)
   Genes: MTCTRI2_1485
   KEGG R01827, R08575

16. ATP:D-fructose-6-phosphate 1-phosphotransferase, EC 2.7.1.11
   H(+) + D-fructofuranose 1,6-bisphosphate(4-) + ADP <-> ATP + beta-D-fructofuranose 6-phosphate(2-)  (intracellular)
   Genes: MTCTRI2_2067 or MTCTRI2_3072 or MTCTRI2_1129
   KEGG R00756, R04779

17. D-Fructose-1,6-bisphosphate 1-phosphohydrolase, EC 3.1.3.11
   H2O + D-fructofuranose 1,6-bisphosphate(4-) <-> beta-D-fructofuranose 6-phosphate(2-) + phosphate  (intracellular)
   Genes: MTCTRI2_1129 or MTCTRI2_2067 or MTCTRI2_3072
   KEGG R00762, R04780

18. alpha-D-Glucose 6-phosphate ketol-isomerase, EC 5.3.1.9
   beta-D-fructofuranose 6-phosphate(2-) <-> alpha-D-glucose 6-phosphate(2-)  (intracellular)
   Genes: MTCTRI2_0970
   KEGG R02740

19. ADP:D-fructose-6-phosphate 1-phosphotransferase, EC 2.7.1.146
   H(+) + AMP + D-fructofuranose 1,6-bisphosphate(4-) <-> ADP + beta-D-fructofuranose 6-phosphate(2-)  (intracellular)
   Genes: MTCTRI2_1129 or MTCTRI2_2067 or MTCTRI2_3072
   KEGG R05805, R09084

Subsystem: Pentose phosphate pathway